Pentose and glucuronate interconversions in Escherichia coli 2861200
Subsystem of AGORA2 Escherichia coli 2861200, a genome-scale metabolic model of Escherichia coli 2861200, version 2.01. It holds 30 reactions and 48 genes.

1. 2-dehydro-3-deoxy-D-pentonate aldolase
   2-Dehydro-3-deoxy-L-pentonate ⇌ glycolaldehyde + Pyruvate  (cytosol)
   Genes: WP_001198722.1

2. 2-Dehydro-3-deoxy-D-fuconate glycolaldehyde
   2-Dehydro-3-deoxy-D-fuconate ⇌ (R)-lactaldehyde + Pyruvate  (cytosol)
   Genes: WP_001198722.1

3. lacaldehyde reductase (R-propane-1,2-diol forming), EC 1.1.1.77
   H+ + (R)-lactaldehyde + NADH ⇌ (R)-propane-1,2-diol + NAD+  (cytosol)
   Genes: EC2861200_RS16875 or WP_000013588.1

4. arabinose-5-phosphate isomerase, EC 5.3.1.13
   D-ribulose 5-phosphate(2-) ⇌ D-Arabinose 5-phosphate  (cytosol)
   Genes: EC2861200_RS19510 or EC2861200_RS17110

5. D-arabitol dehydrogenase, EC 1.1.1.11
   D-Arabitol + NAD+ ⇌ H+ + NADH + D-xylulose  (cytosol)
   Genes: (WP_001005232.1 or EC2861200_RS12785) or (EC2861200_RS12785 or WP_001005232.1)

6. xylose isomerase, EC 5.3.1.5
   aldehydo-D-xylose ⇌ D-xylulose  (cytosol)
   Genes: (EC2861200_RS21400 or WP_001149592.1) or (WP_000789986.1 or EC2861200_RS24145)

7. altronate hydrolase, EC 4.2.1.7
   D-Altronate → 2-Dehydro-3-deoxy-D-gluconate + H2O  (cytosol)
   Genes: WP_001375202.1 or WP_001412128.1 or EC2861200_RS18950

8. 2-dehydro-3-deoxygluconokinase, EC 2.7.1.178, 2.7.1.45
   2-Dehydro-3-deoxy-D-gluconate + ATP → 2-Dehydro-3-deoxy-D-gluconate 6-phosphate + ADP + H+  (cytosol)
   Genes: EC2861200_RS21170

9. 2-deoxy-D-gluconate 3-dehydrogenase
   2-Dehydro-3-deoxy-D-gluconate + NAD+ ⇌ 2,5-Diketo-3-deoxy-D-gluconate + H+ + NADH  (cytosol)
   Genes: EC2861200_RS17105 or WP_000603504.1

10. L-arabinose isomerase, EC 5.3.1.4
   L-arabinose ⇌ L-Ribulose  (cytosol)
   Genes: (WP_001408194.1 or EC2861200_RS01915) or (EC2861200_RS09825 or WP_001409884.1 or EC2861200_RS12590)

11. ATP:D-glucuronate 1-phosphotransferase
   ATP + D-glucuronate ⇌ 1-Phospho-alpha-D-glucuronate + ADP  (cytosol)
   Genes: EC2861200_RS12805

12. 2-deoxy-D-gluconate 3-dehydrogenase
   2-Deoxy-D-gluconate + NAD+ ⇌ 3-Dehydro-2-deoxy-D-gluconate + H+ + NADH  (cytosol)
   Genes: EC2861200_RS17105

13. D ribose aldose ketose isomerase
   D-ribose ⇌ D-ribulose  (cytosol)
   Genes: EC2861200_RS08035

14. ribitol dehydrogenase, EC 1.1.1.56
   NAD+ + D-ribitol ⇌ H+ + NADH + D-ribulose  (cytosol)
   Genes: EC2861200_RS12800 or EC2861200_RS12800

15. L-Galactono-1,4-lactone:oxygen 3-oxidoreductase
   L-Galactono-1,4-lactone + O2 ⇌ L-ascorbate + Hydrogen peroxide + H+  (cytosol)
   Genes: WP_000853968.1

16. ATP:D-galacturonate 1-phosphotransferase
   ATP + D-Galacturonate ⇌ ADP + D-Galacturonate 1-phosphate  (cytosol)
   Genes: WP_001295424.1

17. glucuronate isomerase (D-glucuronate), EC 5.3.1.12
   D-glucuronate ⇌ D-Fructuronate  (cytosol)
   Genes: EC2861200_RS18955 or WP_000187442.1

18. Mannonate oxidoreductase, EC 1.1.1.57
   D-Mannonate + NAD+ ⇌ D-Fructuronate + H+ + NADH  (cytosol)
   Genes: (EC2861200_RS09410 or EC2861200_RS01145 or WP_000527780.1) or WP_001412302.1

19. glucuronate isomerase (D-galacturonate), EC 5.3.1.12
   D-Galacturonate ⇌ D-Tagaturonate  (cytosol)
   Genes: EC2861200_RS18955 or WP_000187442.1

20. tagaturonate reductase, EC 1.1.1.58
   D-Altronate + NAD+ ⇌ H+ + NADH + D-Tagaturonate  (cytosol)
   Genes: EC2861200_RS09290

21. 3-keto-L-gulonate 6-phosphate decarboxylase, EC 4.1.1.85
   3-keto-L-gulonate-6-phosphate + H+ → CO2 + L-Xylulose 5-phosphate  (cytosol)
   Genes: EC2861200_RS25055

22. L-ribulose-5-phosphate 3-epimerase, EC 5.1.3.22, 5.-.-.-
   L-Ribulose 5-phosphate ⇌ L-Xylulose 5-phosphate  (cytosol)
   Genes: 1116023.3.4068_38.peg

23. D-mannonate hydrolyase, EC 4.2.1.8
   D-Mannonate → 2-Dehydro-3-deoxy-D-gluconate + H2O  (cytosol)
   Genes: WP_000438566.1 or EC2861200_RS01140

24. ATP:D-ribulose-5-phosphate 1-phosphotransferase, EC 2.7.1.19
   ATP + D-ribulose 5-phosphate(2-) ⇌ ADP + H+ + D-Ribulose 1,5-bisphosphate  (cytosol)
   Genes: WP_001499895.1 or EC2861200_RS01535

25. L-ribulose-phosphate 4-epimerase, EC 5.1.3.4
   L-Ribulose 5-phosphate ⇌ D-xylulose 5-phosphate(2-)  (cytosol)
   Genes: WP_001411594.1 or EC2861200_RS01910 or WP_001408193.1

26. Rhamnulokinase, EC 2.7.1.5
   ATP + L-xylulose ⇌ ADP + H+ + L-Xylulose 1-phosphate  (cytosol)
   Genes: EC2861200_RS23455 or WP_000144074.1

27. UDP-glucose 4,6-hydro-lyase (UDP-4-dehydro-6-deoxy-D-glucose-forming)
   UDPglucose ⇌ H2O + UDP-4-dehydro-6-deoxy-D-glucose  (cytosol)
   Genes: WP_000438566.1 or EC2861200_RS01140

28. UDPglucoseNAD+ oxidoreductase, EC 1.1.1.22
   H2O + 2 NAD+ + UDPglucose ⇌ 3 H+ + 2 NADH + UDP-D-glucuronate  (cytosol)
   Genes: WP_001685122.1 or EC2861200_RS12480

29. 3-Dehydro-L-gulonate:NAD+ 2-oxidoreductase, EC 1.1.1.130
   3-dehydro-L-gulonate + NADP+ ⇌ (4R,5S)-4,5,6-trihydroxy-2,3-dioxohexanoate + H+ + NADPH  (cytosol)
   Genes: EC2861200_RS21455 or EC2861200_RS21455

30. 2,3 dioxo-L-gulonate reductase, EC 1.1.1.-
   (4R,5S)-4,5,6-trihydroxy-2,3-dioxohexanoate + H+ + NADH → 3-dehydro-L-gulonate + NAD+  (cytosol)
   Genes: EC2861200_RS21455 or EC2861200_RS21455

Genes: WP_001198722.1, EC2861200_RS21455, EC2861200_RS19510, EC2861200_RS17110, WP_001005232.1, EC2861200_RS12785, WP_001375202.1, WP_001412128.1, EC2861200_RS18950, WP_001408194.1, EC2861200_RS01915, EC2861200_RS09825, WP_001409884.1, EC2861200_RS12590, EC2861200_RS21170, EC2861200_RS17105, WP_000603504.1, EC2861200_RS12805, EC2861200_RS08035, WP_000853968.1, WP_001295424.1, EC2861200_RS18955, WP_000187442.1, EC2861200_RS25055, EC2861200_RS16875, WP_000013588.1, EC2861200_RS09410, EC2861200_RS01145, WP_000527780.1, WP_001412302.1, WP_000438566.1, EC2861200_RS01140, WP_001499895.1, EC2861200_RS01535, 1116023.3.4068_38.peg, WP_001411594.1, EC2861200_RS01910, WP_001408193.1, EC2861200_RS12800, EC2861200_RS23455, WP_000144074.1, EC2861200_RS09290, WP_001685122.1, EC2861200_RS12480, EC2861200_RS21400, WP_001149592.1, WP_000789986.1, EC2861200_RS24145